Pathway: Nitrogen cycle - Weissella jogaejeotgali
KEGG pathway wjo01310
Organism: Weissella jogaejeotgali (Prokaryotes > Bacteria > Bacilli > Weissella)
Derived from the reference map by orthology, which does not show that the pathway is active here.
Only part of this genome's gene assignments is listed here.
Class: Pathway map

## Reactions
- Nitric oxide => Nitrous oxide. 2 Nitric oxide + 2 Ferrocytochrome c + 2 H+ <=> Nitrous oxide + 2 Ferricytochrome c + H2O (R00294, EC 1.7.2.5). Catalysed by nitric oxide reductase subunit B: FOL01_p017.
